Glycolysis / Gluconeogenesis in Sulfobacillus acidophilus (strain TPY)
Subsystem of Path2Models BMID000000140510, a genome-scale metabolic model of Sulfobacillus acidophilus (strain TPY). It holds 44 reactions and 69 genes.
The model assigns no subsystems; reactions are grouped by the KEGG pathway of their KEGG reaction, so a group may be only a fragment of its pathway. Arrows are two-way because the pipeline did not curate directions.

- D-fructofuranose 1,6-bisphosphate(4-) <-> D-glyceraldehyde 3-phosphate + glycerone phosphate in the intracellular. D-fructose-1,6-bisphosphate D-glyceraldehyde-3-phosphate-lyase (glycerone-phosphate-forming) (EC 4.1.2.13), encoded by TPY_0785 or TPY_1071 or MetaCyc_GH78_787_MONOMER or MetaCyc_GH78_1072_MONOMER.
- H(+) + NADH(2-) + 3-phosphonato-D-glyceroyl phosphate(4-) <-> D-glyceraldehyde 3-phosphate + NAD(+) + phosphate in the intracellular. D-glyceraldehyde-3-phosphate:NAD+ oxidoreductase (phosphorylating) (EC 1.2.1.12, 1.2.1.13, 1.2.1.59), encoded by TPY_1512.
- glycerone phosphate <-> D-glyceraldehyde 3-phosphate in the intracellular. D-glyceraldehyde-3-phosphate aldose-ketose-isomerase (EC 5.3.1.1), encoded by TPY_1514 or MetaCyc_GH78_1512_MONOMER.
- H(+) + 3-phosphonato-D-glyceroyl phosphate(4-) + NADPH <-> NADP(+) + D-glyceraldehyde 3-phosphate + phosphate in the intracellular. D-glyceraldehyde-3-phosphate:NADP+ oxidoreductase (phosphorylating) (EC 1.2.1.13, 1.2.1.59), encoded by TPY_1512 or MetaCyc_GH78_781_MONOMER or MetaCyc_GH78_1510_MONOMER.
- 2 H(+) + 3-phospho-D-glycerate + 2 reduced ferredoxin <-> 2 oxidized ferredoxin + H2O + D-glyceraldehyde 3-phosphate in the intracellular. D-glyceraldehyde-3-phosphate:ferredoxin oxidoreductase (EC 1.2.7.5, 1.2.7.6), no gene assigned.
- H2O + NADP(+) + D-glyceraldehyde 3-phosphate <-> 2 H(+) + 3-phospho-D-glycerate + NADPH in the intracellular. D-glyceraldehyde 3-phosphate:NADP+ oxidoreductase (EC 1.2.1.9), encoded by MetaCyc_GH78_781_MONOMER or MetaCyc_GH78_1510_MONOMER.
- 3-phospho-D-glycerate <-> 2-phospho-D-glycerate in the intracellular. 2-Phospho-D-glycerate 2,3-phosphomutase (EC 5.4.2.1, 5.4.2.4), encoded by TPY_1515 or TPY_3379 or MetaCyc_GH78_1513_MONOMER or MetaCyc_GH78_3373_MONOMER.
- H2O + phosphoenolpyruvate <-> 2-phospho-D-glycerate in the intracellular. 2-phospho-D-glycerate hydro-lyase (phosphoenolpyruvate-forming) (EC 4.2.1.11), encoded by TPY_1516 or MetaCyc_GH78_1514_MONOMER.
- 3-phosphonato-D-glyceroyl phosphate(4-) + ADP <-> 3-phospho-D-glycerate + ATP in the intracellular. ATP:3-phospho-D-glycerate 1-phosphotransferase (EC 2.7.2.3), encoded by TPY_1513 or MetaCyc_GH78_1511_MONOMER.
- H(+) + CO(2) + reduced ferredoxin + acetyl-CoA(4-) <-> CoA + oxidized ferredoxin + pyruvate in the intracellular. pyruvate:ferredoxin 2-oxidoreductase (CoA-acetylating) (EC 1.2.7.-, 1.2.7.1), encoded by TPY_0882 or TPY_0883 or TPY_2620 or TPY_2947 or TPY_3236 or TPY_3237 or TPY_3238 or TPY_3239 or TPY_3790.
- H(+) + H(+) + pyruvate + Thiamine diphosphate <-> CO(2) + 2-Hydroxyethyl-ThPP in the intracellular. pyruvate:thiamin diphosphate acetaldehydetransferase (decarboxylating) (EC 1.2.4.1, 2.2.1.6, 4.1.1.1), encoded by TPY_0882 or TPY_0883 or TPY_3238 or TPY_3239 or TPY_0673 or TPY_0677 or TPY_2620 or TPY_2947 or TPY_3236 or TPY_3237 or TPY_3790 or MetaCyc_GH78_3233_MONOMER.
- H(+) + [Dihydrolipoyllysine-residue acetyltransferase] S-acetyldihydrolipoyllysine + Thiamine diphosphate <-> 2-Hydroxyethyl-ThPP + Enzyme N6-(lipoyl)lysine in the intracellular. R03270 (EC 1.2.4.1), encoded by TPY_0882 or TPY_0883 or TPY_3238 or TPY_3239 or TPY_2620 or TPY_2947 or TPY_3236 or TPY_3237 or TPY_3790.
- H(+) + NADH(2-) + Enzyme N6-(lipoyl)lysine <-> dihydrolipoylprotein + NAD(+) in the intracellular. enzyme N6-(dihydrolipoyl)lysine:NAD+ oxidoreductase (EC 1.8.1.4), encoded by TPY_2620 or TPY_2947 or TPY_3236 or TPY_3790 or TPY_1624 or TPY_1625 or TPY_2428 or TPY_2429 or TPY_3786 or TPY_3787 or TPY_3788 or TPY_0882 or TPY_0883 or TPY_3237 or TPY_3238 or TPY_3239.
- dihydrolipoylprotein + acetyl-CoA(4-) <-> CoA + [Dihydrolipoyllysine-residue acetyltransferase] S-acetyldihydrolipoyllysine in the intracellular. acetyl-CoA:enzyme N6-(dihydrolipoyl)lysine S-acetyltransferase (EC 2.3.1.12), encoded by TPY_3237 or TPY_0882 or TPY_0883 or TPY_2620 or TPY_2947 or TPY_3236 or TPY_3238 or TPY_3239 or TPY_3790.
- H2O + acetaldehyde + NAD(+) <-> 2 H(+) + NADH(2-) + acetate in the intracellular. Acetaldehyde:NAD+ oxidoreductase (EC 1.17.1.4, 1.2.1.18, 1.2.1.19, 1.2.1.21, 1.2.1.22, 1.2.1.24, 1.2.1.28, 1.2.1.3, 1.2.1.31, 1.2.1.32, 1.2.1.36, 1.2.1.39, 1.2.1.41, 1.2.1.46, 1.2.1.47, 1.2.1.48, 1.2.1.5, 1.2.1.69, 1.2.1.8, 1.5.1.12), encoded by TPY_1318 or TPY_1860 or MetaCyc_GH78_398_MONOMER or MetaCyc_GH78_645_MONOMER or MetaCyc_GH78_1319_MONOMER or MetaCyc_GH78_1857_MONOMER or MetaCyc_GH78_3270_MONOMER.
- diphosphate(3-) + AMP + acetyl-CoA(4-) <-> CoA + acetate + ATP in the intracellular. Acetate:CoA ligase (AMP-forming) (EC 6.2.1.1), encoded by TPY_0169 or TPY_0696 or TPY_2006 or TPY_2520 or TPY_2997 or TPY_3596 or TPY_3682 or MetaCyc_GH78_171_MONOMER or MetaCyc_GH78_698_MONOMER or MetaCyc_GH78_2507_MONOMER.
- H2O + NADP(+) + acetaldehyde <-> 2 H(+) + acetate + NADPH in the intracellular. Acetaldehyde:NADP+ oxidoreductase (EC 1.2.1.3, 1.2.1.4, 1.2.1.5), encoded by TPY_1318 or TPY_1860 or MetaCyc_GH78_645_MONOMER.
- CoA + acetate + ATP <-> acetyl-CoA(4-) + ADP + phosphate in the intracellular. Acetate:CoA ligase (ADP-forming) (EC 6.2.1.13), encoded by TPY_0169 or TPY_0696 or TPY_2006 or TPY_2520 or TPY_2997 or TPY_3596 or TPY_3682.
- H(+) + NADH(2-) + acetaldehyde <-> ethanol + NAD(+) in the intracellular. ethanol:NAD+ oxidoreductase (EC 1.1.1.1, 1.1.1.6, 1.1.1.71, 1.1.1.78), encoded by TPY_3178 or MetaCyc_GH78_3270_MONOMER.
- H(+) + NADPH + acetaldehyde <-> ethanol + NADP(+) in the intracellular. Ethanol:NADP+ oxidoreductase (EC 1.1.1.1, 1.1.1.184, 1.1.1.191, 1.1.1.2, 1.1.1.21, 1.1.1.215, 1.1.1.263, 1.1.1.265, 1.1.1.283, 1.1.1.71, 1.1.1.72, 1.1.1.79, 1.1.1.91), encoded by TPY_3178.
- 2 H(+) + 2 ferrocytochrome c + acetaldehyde <-> 2 ferricytochrome c + ethanol in the intracellular. ethanol:cytochrome c oxidoreductase (EC 1.1.2.8), encoded by TPY_3178.
- 2 H(+) + 2 a reduced cytochrome cL + acetaldehyde <-> ethanol + 2 Cytochrome cL in the intracellular. ethanol:cytochrome c oxidoreductase (EC 1.1.2.7), encoded by TPY_3178.
- H(+) + NADH(2-) + pyruvate <-> (S)-lactate + NAD(+) in the intracellular. (S)-Lactate:NAD+ oxidoreductase (EC 1.1.1.27), encoded by MetaCyc_GH78_3590_MONOMER.
- CO(2) + ADP + phosphoenolpyruvate <-> ATP + oxaloacetate in the intracellular. ATP:oxaloacetate carboxy-lyase (transphosphorylating;phosphoenolpyruvate-forming) (EC 4.1.1.49), encoded by TPY_0786 or MetaCyc_GH78_788_MONOMER.
- H(+) + oxaloacetate + GTP <-> CO(2) + GDP(2-) + phosphoenolpyruvate in the intracellular. GTP:oxaloacetate carboxy-lyase (adding GTP;phosphoenolpyruvate-forming) (EC 4.1.1.32), encoded by TPY_0786 or MetaCyc_GH78_788_MONOMER.
- H(+) + CO(2) + phosphoenolpyruvate + IDP <-> ITP(3-) + oxaloacetate in the intracellular. ITP:oxaloacetate carboxy-lyase (adding ITP; phosphoenolpyruvate-forming) (EC 4.1.1.32, 4.1.1.49), encoded by TPY_0786.
- pyruvate + ATP <-> H(+) + ADP + phosphoenolpyruvate in the intracellular. ATP:pyruvate 2-O-phosphotransferase (EC 2.7.1.40), encoded by TPY_3424 or TPY_1759 or MetaCyc_GH78_3421_MONOMER.
- H(+) + D-fructofuranose 1,6-bisphosphate(4-) + ADP <-> ATP + beta-D-fructofuranose 6-phosphate(2-) in the intracellular. ATP:D-fructose-6-phosphate 1-phosphotransferase (EC 2.7.1.11), encoded by TPY_3645 or TPY_0773 or MetaCyc_GH78_3650_MONOMER.
- H2O + D-fructofuranose 1,6-bisphosphate(4-) <-> beta-D-fructofuranose 6-phosphate(2-) + phosphate in the intracellular. D-Fructose-1,6-bisphosphate 1-phosphohydrolase (EC 3.1.3.11), encoded by TPY_0773 or TPY_3645 or MetaCyc_GH78_775_MONOMER.
- beta-D-fructofuranose 6-phosphate(2-) <-> alpha-D-glucose 6-phosphate(2-) in the intracellular. alpha-D-Glucose 6-phosphate ketol-isomerase (EC 5.3.1.9), encoded by TPY_1051.
- alpha-D-glucose 6-phosphate(2-) <-> alpha-D-glucose 1-phosphate(2-) in the intracellular. alpha-D-Glucose 1-phosphate 1,6-phosphomutase (EC 5.4.2.10, 5.4.2.2, 5.4.2.5, 5.4.2.6, 5.4.2.8), encoded by TPY_0767.
- alpha-D-glucose 6-phosphate(2-) <-> beta-D-glucose 6-phosphate(2-) in the intracellular. alpha-D-Glucose 6-phosphate ketol-isomerase (EC 5.1.3.15, 5.3.1.9), encoded by TPY_1051.
- beta-D-fructofuranose 6-phosphate(2-) <-> beta-D-glucose 6-phosphate(2-) in the intracellular. D-glucose-6-phosphate aldose-ketose-isomerase (EC 5.3.1.9), encoded by TPY_1051.
- H(+) + beta-D-glucose 6-phosphate(2-) + ADP <-> beta-D-glucose + ATP in the intracellular. ATP:beta-D-glucose 6-phosphotransferase (EC 2.7.1.1, 2.7.1.2), encoded by TPY_1053 or TPY_2021.
- beta-D-glucose + an oligophosphate <-> an oligophosphate + beta-D-glucose 6-phosphate(2-) in the intracellular. Polyphosphate:D-glucose 6-phosphotransferase (EC 2.7.1.63), encoded by TPY_1053 or TPY_2021.
- an oligophosphate + alpha-D-glucose <-> an oligophosphate + alpha-D-glucose 6-phosphate(2-) in the intracellular. Polyphosphate:D-glucose 6-phosphotransferase (EC 2.7.1.63), encoded by TPY_1053 or TPY_2021.
- H(+) + alpha-D-glucose 6-phosphate(2-) + ADP <-> ATP + alpha-D-glucose in the intracellular. ATP:alpha-D-glucose 6-phosphotransferase (EC 2.7.1.1, 2.7.1.2), encoded by TPY_1053 or TPY_2021.
- H2O + alpha-D-glucose 6-phosphate(2-) <-> phosphate + alpha-D-glucose in the intracellular. alpha-D-Glucose 6-phosphate phosphohydrolase (EC 3.1.3.9), encoded by TPY_1053 or TPY_2021.
- H(+) + AMP + alpha-D-glucose 6-phosphate(2-) <-> ADP + alpha-D-glucose in the intracellular. ADP:D-glucose 6-phosphotransferase (EC 2.7.1.147), encoded by TPY_1053 or TPY_2021.
- beta-D-glucose <-> alpha-D-glucose in the intracellular. D-glucose 1-epimerase (EC 5.1.3.3), no gene assigned.
- H2O + arbutin 6-phosphate <-> hydroquinone + beta-D-glucose 6-phosphate(2-) in the intracellular. Arbutin 6-phosphate glucohydrolase (EC 3.2.1.86), encoded by TPY_2023.
- H2O + salicin-6-phosphate <-> salicyl alcohol + beta-D-glucose 6-phosphate(2-) in the intracellular. Salicin 6-phosphate glucohydrolase (EC 3.2.1.86), encoded by TPY_2023.
- H(+) + AMP + beta-D-glucose 6-phosphate(2-) <-> beta-D-glucose + ADP in the intracellular. ADP:D-glucose 6-phosphotransferase (EC 2.7.1.147), encoded by TPY_1053 or TPY_2021.
- H(+) + AMP + D-fructofuranose 1,6-bisphosphate(4-) <-> ADP + beta-D-fructofuranose 6-phosphate(2-) in the intracellular. ADP:D-fructose-6-phosphate 1-phosphotransferase (EC 2.7.1.146), encoded by TPY_0773 or TPY_3645.

Genes: TPY_0785, TPY_1071, MetaCyc_GH78_787_MONOMER, MetaCyc_GH78_1072_MONOMER, TPY_1318, TPY_1860, MetaCyc_GH78_398_MONOMER, MetaCyc_GH78_645_MONOMER, MetaCyc_GH78_1319_MONOMER, MetaCyc_GH78_1857_MONOMER, MetaCyc_GH78_3270_MONOMER, TPY_3178, TPY_0882, TPY_0883, TPY_3238, TPY_3239, TPY_0673, TPY_0677, TPY_2620, TPY_2947, TPY_3236, TPY_3237, TPY_3790, MetaCyc_GH78_3233_MONOMER, TPY_3424, TPY_1759, MetaCyc_GH78_3421_MONOMER, TPY_1516, MetaCyc_GH78_1514_MONOMER, TPY_1515, TPY_3379, MetaCyc_GH78_1513_MONOMER, MetaCyc_GH78_3373_MONOMER, TPY_1512, TPY_1514, MetaCyc_GH78_1512_MONOMER, TPY_3645, TPY_0773, MetaCyc_GH78_3650_MONOMER, MetaCyc_GH78_775_MONOMER, TPY_1051, TPY_0767, TPY_1053, TPY_2021, TPY_1624, TPY_1625, TPY_2428, TPY_2429, TPY_3786, TPY_3787, TPY_3788, TPY_1513, MetaCyc_GH78_1511_MONOMER, TPY_2023, TPY_0169, TPY_0696, TPY_2006, TPY_2520, TPY_2997, TPY_3596, TPY_3682, MetaCyc_GH78_171_MONOMER, MetaCyc_GH78_698_MONOMER, MetaCyc_GH78_2507_MONOMER, MetaCyc_GH78_781_MONOMER, MetaCyc_GH78_1510_MONOMER, TPY_0786, MetaCyc_GH78_788_MONOMER, MetaCyc_GH78_3590_MONOMER